SRR9206197.asm1 (Gibbons-Lab/2021_microbiome_course_data): Glyoxylate Metabolism
Organism: an organism or community that the file does not name
5 reactions and 4 genes.
The model file names no subsystems; reactions are grouped by the subsystem or pathway that their identifiers have in BiGG, VMH, KEGG or MetaCyc, so a group may be only a fragment of its pathway.

1. Dehydroglycine Hydratase (DHGLYH)
   Dehydroglycine + H2O + H+ -> Glyoxylate + Ammonium  (cytosol)
   Genes: none (spontaneous)

2. Glyoxalate carboligase (GLXCL), EC 4.1.1.47
   2 Glyoxylate + H+ -> 2-Hydroxy-3-oxopropanoate + CO2  (cytosol)
   Genes: k141_91_18

3. Glycolate dehydrogenase (NAD) (GLYCLTDx), EC 1.1.1.26, 1.1.1.29, 1.1.1.79
   Glyoxylate + H+ + NADH -> Glycolate + NAD+  (cytosol)
   Genes: k141_120_64 or k141_68_266

4. Glycolate dehydrogenase (NADP) (GLYCLTDy), EC 1.1.1.79
   Glyoxylate + H+ + NADPH -> Glycolate + NADP+  (cytosol)
   Genes: k141_120_64 or k141_68_266

5. Glycerate kinase (GLYCK), EC 2.7.1.31
   ATP + (R)-Glycerate -> 3-Phospho-D-glycerate + ADP + H+  (cytosol)
   Genes: k141_24_73